Organism: Roseburia inulinivorans DSM 16841
Category: Metabolite Pathway / Metabolic
Propagated by homology from SMP0653493

## Summary
The metabolism of 1-Acyl-sn-glycero-3-phosphoethanolamine compounds represents a tightly coordinated sequence of biosynthetic and degradative processes that connect lipid metabolism with central carbon pathways such as glycolysis. The pathway typically begins with the formation of glycerol 3-phosphate, generated through the NADPH-dependent reduction of dihydroxyacetone phosphate (DHAP) by glycerol-3-phosphate dehydrogenase, linking the lipid pathway to glycolytic intermediates. This glycerol 3-phosphate then serves as a foundational scaffold for phospholipid biosynthesis. In the first acylation step, glycerol-3-phosphate acyltransferase transfers an acyl group from a corresponding acyl-CoA (such as lauroyl-, myristoyl-, or palmitoyl-CoA) to the sn-1 position, producing a lysophosphatidic acid (LysoPA) species. A second acyl chain, typically unsaturated, is added at the sn-2 position by 1-acylglycerol-3-phosphate O-acyltransferase, forming a fully acylated phosphatidic acid (PA). This PA is then activated by CDP-diglyceride synthetase using cytidine triphosphate (CTP) to yield CDP-diacylglycerol (CDP-DG), a key intermediate in the biosynthesis of phospholipids. Through the action of phosphatidylserine synthase, L-serine is incorporated to form phosphatidylserine (PS), which is subsequently decarboxylated by phosphatidylserine decarboxylase to produce phosphatidylethanolamine (PE). This PE can then undergo N-acylation of its ethanolamine headgroup, catalyzed by phospholipase A1, which transfers an additional acyl group (often saturated) from an acyl-CoA to form 1-Acyl-sn-glycero-3-phosphoethanolamine (N-acyl-PE). At this point, the N-acyl-PE molecule may function as a membrane-associated signaling or structural lipid. However, it can also be routed back into central metabolism. Glycerophosphoryl diester phosphodiesterase hydrolyzes the compound to yield 1-acyl-sn-glycerol 3-phosphate, ethanolamine, and a proton. The liberated ethanolamine is further catabolized by ethanolamine ammonia-lyase, which converts it into acetaldehyde and ammonia. Acetaldehyde is then oxidized by acetaldehyde dehydrogenase in the presence of NAD⁺ and Coenzyme A to form acetyl-CoA, a core metabolic intermediate that feeds directly into the TCA cycle or glycolysis via the acetyl-CoA.

Pathway: 1-Acyl-sn-glycero-3-phosphoglycerol (N-C12:0) metabolism (SMP0700980)